A KEGG organism pathway
Organism: Halosquirtibacter xylanolyticus (Prokaryotes > Bacteria > Bacteroidota > Halosquirtibacter)
Projected from a reference pathway through KEGG orthologs, so not all of it need apply to this organism.
Only part of this genome's gene assignments is listed here. (part 3 of 4)

## Reaction sequence 39 (genes listed for only part of it)
4) Futalosine <=> Dehypoxanthine futalosine. Futalosine + H2O <=> Dehypoxanthine futalosine + Hypoxanthine (R08587, EC 3.2.2.26). Catalysed by futalosine hydrolase: mqnB (K5X82_05085).
5) Dehypoxanthine futalosine <=> Cyclic dehypoxanthine futalosine. Dehypoxanthine futalosine + S-Adenosyl-L-methionine <=> Cyclic dehypoxanthine futalosine + 5'-Deoxyadenosine + L-Methionine (R08588, EC 1.21.98.1). Catalysed by cyclic dehypoxanthinyl futalosine synthase: mqnC (K5X82_11100).
6) Cyclic dehypoxanthine futalosine <=> 1,4-Dihydroxy-6-naphthoate. Reaction R08589.

## Reaction sequence 40 (genes listed for only part of it)
1) GMP <=> Guanosine. GMP + H2O <=> Guanosine + Orthophosphate (R01227, EC 3.1.3.5). Catalysed by 5'/3'-nucleotidase: surE (K5X82_08570).
2) Guanosine <=> Guanine. Guanosine + Orthophosphate <=> Guanine + alpha-D-Ribose 1-phosphate (R02147, EC 2.4.2.1). Catalysed by purine-nucleoside phosphorylase: deoD (K5X82_13885).
3) Guanine <=> Xanthine. Reaction R01676.
4) Xanthine <=> Urate. Reaction R02103 or R02107.

## Further reactions
  Succinate <=> Fumarate. Quinone + Succinate <=> Hydroquinone + Fumarate (R02164, EC 1.3.5.1). Catalysed by succinate dehydrogenase flavoprotein subunit: K5X82_12805.
  Malonyl-CoA + Acyl-carrier protein <=> Malonyl-[acyl-carrier protein]. Malonyl-CoA + Acyl-carrier protein <=> CoA + Malonyl-[acyl-carrier protein] (R01626, EC 2.3.1.39). Catalysed by [acyl-carrier-protein] S-malonyltransferase: fabD (K5X82_05070).
  Acetyl-CoA <=> Pyruvate. 2 Reduced ferredoxin + Acetyl-CoA + CO2 + 2 H+ <=> 2 Oxidized ferredoxin + Pyruvate + CoA (R01196, EC 1.2.7.1). Catalysed by pyruvate-ferredoxin/flavodoxin oxidoreductase: nifJ (K5X82_16275).
  Acetyl-CoA <=> Pyruvate. Pyruvate + CoA + Oxidized flavodoxin <=> Acetyl-CoA + CO2 + Reduced flavodoxin (R10866, EC 1.2.8.1). Catalysed by pyruvate-ferredoxin/flavodoxin oxidoreductase: nifJ.
  Pyruvate <=> Phosphoenolpyruvate. ATP + Pyruvate + Orthophosphate <=> AMP + Phosphoenolpyruvate + Diphosphate (R00206, EC 2.7.9.1). Catalysed by pyruvate, orthophosphate dikinase: ppdK (K5X82_07845).
  Oxaloacetate <=> (S)-Malate. (S)-Malate + NAD+ <=> Oxaloacetate + NADH + H+ (R00342, EC 1.1.1.37). Catalysed by malate dehydrogenase: mdh (K5X82_10200).
  Succinate <=> Succinyl-CoA. ATP + Succinate + CoA <=> ADP + Orthophosphate + Succinyl-CoA (R00405, EC 6.2.1.5). Catalysed by succinyl-CoA synthetase alpha subunit: sucD (K5X82_12845); succinyl-CoA synthetase beta subunit: sucC (K5X82_12850).
  (2S)-Ethylmalonyl-CoA <=> (2R)-Ethylmalonyl-CoA (R09979, EC 5.1.99.1). Catalysed by methylmalonyl-CoA/ethylmalonyl-CoA epimerase: mce.
  2-Oxoglutarate <=> L-Glutamate. L-Glutamate + NADP+ + H2O <=> 2-Oxoglutarate + Ammonia + NADPH + H+ (R00248, EC 1.4.1.13, 1.4.1.4). Catalysed by glutamate dehydrogenase (NADP+): gdhA (K5X82_13845); glutamate synthase (NADPH) large chain: gltB (K5X82_06960); glutamate synthase (NADPH) small chain: K5X82_06955.
  D-Erythrose 4-phosphate + Glycerone phosphate <=> Sedoheptulose 1,7-bisphosphate. Sedoheptulose 1,7-bisphosphate <=> Glycerone phosphate + D-Erythrose 4-phosphate (R01829, EC 4.1.2.13). Catalysed by fructose-bisphosphate aldolase, class II: fbaA.
  L-Methionine <=> S-Adenosyl-L-methionine. Orthophosphate + Diphosphate + S-Adenosyl-L-methionine <=> ATP + L-Methionine + H2O (R00177, EC 2.5.1.6). Catalysed by S-adenosylmethionine synthetase: metK (K5X82_11485).
  Uroporphyrinogen III <=> Precorrin 2. 2 S-Adenosyl-L-methionine + Uroporphyrinogen III <=> 2 S-Adenosyl-L-homocysteine + Precorrin 2 (R03194, EC 2.1.1.107). Catalysed by uroporphyrin-III C-methyltransferase: cobA (K5X82_12345).
  Cobalt-sirohydrochlorin <=> Cobalt-factor III. Cobalt-sirohydrochlorin + S-Adenosyl-L-methionine <=> Cobalt-factor III + S-Adenosyl-L-homocysteine (R05808, EC 2.1.1.151). Catalysed by precorrin-2/cobalt-factor-2 C20-methyltransferase: cobI (K5X82_16695).
  Cobalt-precorrin 5B <=> Cobalt-precorrin 6. Cobalt-precorrin 5B + S-Adenosyl-L-methionine <=> Cobalt-precorrin 6 + S-Adenosyl-L-homocysteine (R07773, EC 2.1.1.195). Catalysed by cobalt-precorrin-5B (C1)-methyltransferase: cbiD (K5X82_16720).
  Cobalt-dihydro-precorrin 6 <=> Cobalt-precorrin 7. Cobalt-dihydro-precorrin 6 + S-Adenosyl-L-methionine <=> Cobalt-precorrin 7 + S-Adenosyl-L-homocysteine + CO2 (R07774, EC 2.1.1.196). Catalysed by precorrin-6B C5,15-methyltransferase / cobalt-precorrin-6B C5,C15-methyltransferase: cbiE (K5X82_16705).
  Cobalt-precorrin 7 <=> Cobalt-precorrin 8. Cobalt-precorrin 7 + S-Adenosyl-L-methionine <=> Cobalt-precorrin 8 + S-Adenosyl-L-homocysteine (R07775, EC 2.1.1.289). Catalysed by precorrin-6B C5,15-methyltransferase / cobalt-precorrin-6B C5,C15-methyltransferase: cbiE.
  5-Phosphoribosylamine <=> 5'-Phosphoribosylglycinamide. ATP + 5-Phosphoribosylamine + Glycine <=> ADP + Orthophosphate + 5'-Phosphoribosylglycinamide (R04144, EC 6.3.4.13). Catalysed by phosphoribosylamine---glycine ligase: purD (K5X82_13305).
  5'-Phosphoribosyl-N-formylglycinamide <=> 2-(Formamido)-N1-(5'-phosphoribosyl)acetamidine. ATP + 5'-Phosphoribosyl-N-formylglycinamide + L-Glutamine + H2O <=> ADP + Orthophosphate + 2-(Formamido)-N1-(5'-phosphoribosyl)acetamidine + L-Glutamate (R04463, EC 6.3.5.3). Catalysed by phosphoribosylformylglycinamidine synthase: purL (K5X82_00545).
  5-Carboxyamino-1-(5-phospho-D-ribosyl)imidazole <=> 1-(5-Phospho-D-ribosyl)-5-amino-4-imidazolecarboxylate (R07405, EC 5.4.99.18). Catalysed by 5-(carboxyamino)imidazole ribonucleotide mutase: purE (K5X82_14355).
  1-(5'-Phosphoribosyl)-5-amino-4-(N-succinocarboxamide)-imidazole <=> 1-(5'-Phosphoribosyl)-5-amino-4-imidazolecarboxamide. 1-(5'-Phosphoribosyl)-5-amino-4-(N-succinocarboxamide)-imidazole <=> Fumarate + 1-(5'-Phosphoribosyl)-5-amino-4-imidazolecarboxamide (R04559, EC 4.3.2.2). Catalysed by adenylosuccinate lyase: purB.
  1-(5'-Phosphoribosyl)-5-amino-4-imidazolecarboxamide <=> 1-(5'-Phosphoribosyl)-5-formamido-4-imidazolecarboxamide. 10-Formyltetrahydrofolate + 1-(5'-Phosphoribosyl)-5-amino-4-imidazolecarboxamide <=> Tetrahydrofolate + 1-(5'-Phosphoribosyl)-5-formamido-4-imidazolecarboxamide (R04560, EC 2.1.2.3). Catalysed by phosphoribosylaminoimidazolecarboxamide formyltransferase / IMP cyclohydrolase: purH (K5X82_15210).
  1-(5'-Phosphoribosyl)-5-formamido-4-imidazolecarboxamide <=> IMP. IMP + H2O <=> 1-(5'-Phosphoribosyl)-5-formamido-4-imidazolecarboxamide (R01127, EC 3.5.4.10). Catalysed by phosphoribosylaminoimidazolecarboxamide formyltransferase / IMP cyclohydrolase: purH.
  Precorrin 2 <=> Precorrin 3A. S-Adenosyl-L-methionine + Precorrin 2 <=> S-Adenosyl-L-homocysteine + Precorrin 3A + H+ (R03948, EC 2.1.1.130). Catalysed by precorrin-2/cobalt-factor-2 C20-methyltransferase: cobI.
  Precorrin 6Y <=> Precorrin 8X. 2 S-Adenosyl-L-methionine + Precorrin 6Y <=> 2 S-Adenosyl-L-homocysteine + Precorrin 8X + CO2 (R05149, EC 2.1.1.132). Catalysed by precorrin-6B C5,15-methyltransferase / cobalt-precorrin-6B C5,C15-methyltransferase: cbiE.
  2-Phosphoglycolate <=> Glycolate. 2-Phosphoglycolate + H2O <=> Glycolate + Orthophosphate (R01334, EC 3.1.3.18). Catalysed by phosphoglycolate phosphatase: K5X82_10770.
  Uridine <=> alpha-D-Ribose 1-phosphate. Uridine + Orthophosphate <=> Uracil + alpha-D-Ribose 1-phosphate (R01876, EC 2.4.2.3). Catalysed by uridine phosphorylase: K5X82_00735.
  2,5-Diamino-6-(5-phospho-D-ribosylamino)pyrimidin-4(3H)-one <=> 5-Amino-6-(5'-phosphoribosylamino)uracil. 2,5-Diamino-6-(5-phospho-D-ribosylamino)pyrimidin-4(3H)-one + H2O <=> 5-Amino-6-(5'-phosphoribosylamino)uracil + Ammonia (R03459, EC 3.5.4.26). Catalysed by diaminohydroxyphosphoribosylaminopyrimidine deaminase / 5-amino-6-(5-phosphoribosylamino)uracil reductase: ribD (K5X82_09800).
  5-Amino-6-(5'-phosphoribosylamino)uracil <=> 5-Amino-6-(5'-phospho-D-ribitylamino)uracil. 5-Amino-6-(5'-phospho-D-ribitylamino)uracil + NADP+ <=> 5-Amino-6-(5'-phosphoribosylamino)uracil + NADPH + H+ (R03458, EC 1.1.1.193). Catalysed by diaminohydroxyphosphoribosylaminopyrimidine deaminase / 5-amino-6-(5-phosphoribosylamino)uracil reductase: ribD.
  D-Ribulose 5-phosphate <=> L-3,4-Dihydroxybutan-2-one 4-phosphate. D-Ribulose 5-phosphate <=> L-3,4-Dihydroxybutan-2-one 4-phosphate + Formate (R07281, EC 4.1.99.12). Catalysed by 3,4-dihydroxy 2-butanone 4-phosphate synthase: ribB (K5X82_13075).
  5-Amino-6-(1-D-ribitylamino)uracil + L-3,4-Dihydroxybutan-2-one 4-phosphate <=> 6,7-Dimethyl-8-(D-ribityl)lumazine. 5-Amino-6-(1-D-ribitylamino)uracil + L-3,4-Dihydroxybutan-2-one 4-phosphate <=> 6,7-Dimethyl-8-(D-ribityl)lumazine + 2 H2O + Orthophosphate (R04457, EC 2.5.1.78). Catalysed by 6,7-dimethyl-8-ribityllumazine synthase: ribH (K5X82_07890).
  L-Tyrosine <=> Iminoglycine. L-Tyrosine + S-Adenosyl-L-methionine + Reduced acceptor <=> Iminoglycine + 4-Cresol + 5'-Deoxyadenosine + L-Methionine + Acceptor (R10246, EC 4.1.99.19). Catalysed by 2-iminoacetate synthase: thiH (K5X82_02135), hydG (K5X82_04890).
  Demethylmenaquinol <=> Menaquinol. Demethylmenaquinol + S-Adenosyl-L-methionine <=> Menaquinol + S-Adenosyl-L-homocysteine (R09736, EC 2.1.1.163). Catalysed by demethylmenaquinone methyltransferase / 2-methoxy-6-polyprenyl-1,4-benzoquinol methylase: ubiE (K5X82_05640).
  4-Hydroxybenzoate + all-trans-Polyprenyl diphosphate <=> 4-Hydroxy-3-polyprenylbenzoate. all-trans-Polyprenyl diphosphate + 4-Hydroxybenzoate <=> 4-Hydroxy-3-polyprenylbenzoate + Diphosphate (R05000, EC 2.5.1.39). Catalysed by 4-hydroxybenzoate polyprenyltransferase: ubiA (K5X82_16485).
  2-Methoxy-6-all-trans-polyprenyl-1,4-benzoquinol <=> 5-Methoxy-2-methyl-3-(all-trans-polyprenyl)benzene-1,4-diol. S-Adenosyl-L-methionine + 2-Methoxy-6-all-trans-polyprenyl-1,4-benzoquinol <=> S-Adenosyl-L-homocysteine + 5-Methoxy-2-methyl-3-(all-trans-polyprenyl)benzene-1,4-diol (R09737, EC 2.1.1.201). Catalysed by demethylmenaquinone methyltransferase / 2-methoxy-6-polyprenyl-1,4-benzoquinol methylase: ubiE.
  D-Xylulose <=> D-Xylulose 5-phosphate. ATP + D-Xylulose <=> ADP + D-Xylulose 5-phosphate (R01639, EC 2.7.1.17). Catalysed by xylulokinase: K5X82_00200.
  Adenosyl cobyrinate hexaamide <=> Adenosyl cobinamide. ATP + Adenosyl cobyrinate hexaamide + (R)-1-Aminopropan-2-ol <=> ADP + Orthophosphate + Adenosyl cobinamide (R07302, EC 6.3.1.10). Catalysed by adenosylcobinamide-phosphate synthase: cbiB (K5X82_03565).
  Adenosyl cobyrinate hexaamide <=> Adenosyl cobinamide phosphate. Adenosyl cobyrinate hexaamide + D-1-Aminopropan-2-ol O-phosphate + ATP <=> Adenosyl cobinamide phosphate + ADP + Orthophosphate (R06529, EC 6.3.1.10). Catalysed by adenosylcobinamide-phosphate synthase: cbiB.
  Dimethylbenzimidazole <=> N1-(5-Phospho-alpha-D-ribosyl)-5,6-dimethylbenzimidazole. Nicotinate D-ribonucleotide + Dimethylbenzimidazole <=> Nicotinate + N1-(5-Phospho-alpha-D-ribosyl)-5,6-dimethylbenzimidazole + H+ (R04148, EC 2.4.2.21). Catalysed by nicotinate-nucleotide--dimethylbenzimidazole phosphoribosyltransferase: cobT (K5X82_03560).
  (GlcA)2 (GlcNAc)2 (S)2 <=> (GlcA)2 (GlcNAc)1 (S)2. G13038 + H2O <=> G13039 + N-Acetyl-D-glucosamine (R07816, EC 3.2.1.50). Catalysed by alpha-N-acetylglucosaminidase: K5X82_04170.
  4-Methyl-2-oxopentanoate + Thiamin diphosphate <=> 3-Methyl-1-hydroxybutyl-ThPP + CO2 (R07601, EC 1.2.4.4). Catalysed by 2-oxoisovalerate dehydrogenase E1 component: K5X82_02205.
  3-Methyl-1-hydroxybutyl-ThPP + Enzyme N6-(lipoyl)lysine <=> [Dihydrolipoyllysine-residue (2-methylpropanoyl)transferase] S-(3-methylbutanoyl)dihydrolipoyllysine + Thiamin diphosphate (R07602, EC 1.2.4.4). Catalysed by 2-oxoisovalerate dehydrogenase E1 component: K5X82_02205.
  Oxaloacetate <=> Phosphoenolpyruvate. ATP + Oxaloacetate <=> ADP + Phosphoenolpyruvate + CO2 (R00341, EC 4.1.1.49). Catalysed by phosphoenolpyruvate carboxykinase (ATP): pckA (K5X82_18860).
  N-Acetyl-L-citrulline <=> L-Citrulline. N-Acetyl-L-citrulline + H2O <=> Acetate + L-Citrulline (R09107, EC 3.5.1.16). Catalysed by acetylornithine deacetylase: K5X82_08415.
  Indoleglycerol phosphate <=> Indole. Indoleglycerol phosphate <=> Indole + D-Glyceraldehyde 3-phosphate (R02340, EC 4.2.1.20). Catalysed by tryptophan synthase alpha chain: trpA (K5X82_11260).
  3-Methyl-2-oxobutanoic acid <=> 2-Dehydropantoate. 5,10-Methylenetetrahydrofolate + 3-Methyl-2-oxobutanoic acid + H2O <=> Tetrahydrofolate + 2-Dehydropantoate (R01226, EC 2.1.2.11). Catalysed by 3-methyl-2-oxobutanoate hydroxymethyltransferase: panB (K5X82_06980).
  Pantetheine 4'-phosphate <=> Dephospho-CoA. ATP + Pantetheine 4'-phosphate <=> Diphosphate + Dephospho-CoA (R03035, EC 2.7.7.3). Catalysed by pantetheine-phosphate adenylyltransferase: coaD (K5X82_15295).
  2-Dehydro-3-deoxy-D-arabino-heptonate 7-phosphate <=> 3-Dehydroquinate. 2-Dehydro-3-deoxy-D-arabino-heptonate 7-phosphate <=> 3-Dehydroquinate + Orthophosphate (R03083, EC 4.2.3.4). Catalysed by 3-dehydroquinate synthase: aroB (K5X82_13900).
  3-Dehydroquinate <=> 3-Dehydroshikimate. 3-Dehydroquinate <=> 3-Dehydroshikimate + H2O (R03084, EC 4.2.1.10). Catalysed by 3-dehydroquinate dehydratase II: aroQ (K5X82_04735).
  5-O-(1-Carboxyvinyl)-3-phosphoshikimate <=> Chorismate. 5-O-(1-Carboxyvinyl)-3-phosphoshikimate <=> Chorismate + Orthophosphate (R01714, EC 4.2.3.5). Catalysed by chorismate synthase: aroC (K5X82_01015).
  10-Formyltetrahydrofolate <=> 5,10-Methenyltetrahydrofolate. 5,10-Methenyltetrahydrofolate + H2O <=> 10-Formyltetrahydrofolate + H+ (R01655, EC 3.5.4.9). Catalysed by methylenetetrahydrofolate dehydrogenase (NADP+) / methenyltetrahydrofolate cyclohydrolase: folD (K5X82_18895).
  5,10-Methenyltetrahydrofolate <=> 5,10-Methylenetetrahydrofolate. 5,10-Methylenetetrahydrofolate + NADP+ <=> 5,10-Methenyltetrahydrofolate + NADPH (R01220, EC 1.5.1.5). Catalysed by methylenetetrahydrofolate dehydrogenase (NADP+) / methenyltetrahydrofolate cyclohydrolase: folD.
  5,10-Methylenetetrahydrofolate <=> 5-Methyltetrahydrofolate. 5-Methyltetrahydrofolate + NAD+ <=> 5,10-Methylenetetrahydrofolate + NADH + H+ (R07168, EC 1.5.1.54). Catalysed by methylenetetrahydrofolate reductase (NADH): metF (K5X82_10825).
  2-Oxo-3-hydroxy-4-phosphobutanoate <=> O-Phospho-4-hydroxy-L-threonine. O-Phospho-4-hydroxy-L-threonine + 2-Oxoglutarate <=> 2-Oxo-3-hydroxy-4-phosphobutanoate + L-Glutamate (R05085, EC 2.6.1.52). Catalysed by phosphoserine aminotransferase: serC.
  IMP <=> Inosine. IMP + H2O <=> Inosine + Orthophosphate (R01126, EC 3.1.3.5). Catalysed by 5'/3'-nucleotidase: surE.
  AMP <=> Adenosine. AMP + H2O <=> Adenosine + Orthophosphate (R00183, EC 3.1.3.5). Catalysed by 5'/3'-nucleotidase: surE.
  Inosine <=> Hypoxanthine. Inosine + Orthophosphate <=> Hypoxanthine + alpha-D-Ribose 1-phosphate (R01863, EC 2.4.2.1). Catalysed by purine-nucleoside phosphorylase: deoD.
  Thiamin monophosphate <=> Thiamine. Thiamin monophosphate + H2O <=> Thiamine + Orthophosphate (R02135, EC 3.1.3.1, 3.1.3.100). Catalysed by alkaline phosphatase: K5X82_03225, K5X82_16675; ribosome biogenesis GTPase / thiamine phosphate phosphatase: rsgA (K5X82_10055), rsgA (K5X82_10160), rsgA (K5X82_12095).
  Carbamoyl phosphate <=> N-Carbamoyl-L-aspartate. Carbamoyl phosphate + L-Aspartate <=> Orthophosphate + N-Carbamoyl-L-aspartate (R01397, EC 2.1.3.2). Catalysed by aspartate carbamoyltransferase catalytic subunit: pyrB (K5X82_17235); aspartate carbamoyltransferase regulatory subunit: pyrI (K5X82_17240).
  Orotate + 5-Phospho-alpha-D-ribose 1-diphosphate <=> Orotidine 5'-phosphate. Orotidine 5'-phosphate + Diphosphate <=> Orotate + 5-Phospho-alpha-D-ribose 1-diphosphate (R01870, EC 2.4.2.10). Catalysed by orotate phosphoribosyltransferase: pyrE (K5X82_14725).
  Orotidine 5'-phosphate <=> UMP. Orotidine 5'-phosphate <=> UMP + CO2 (R00965, EC 4.1.1.23). Catalysed by orotidine-5'-phosphate decarboxylase: pyrF (K5X82_10145).
  ADP-glucose <=> Amylose. ADP-glucose + Amylose <=> ADP + Amylose (R02421, EC 2.4.1.21). Catalysed by starch synthase: K5X82_11420.
  Amylose <=> Starch (R02110, EC 2.4.1.18). Catalysed by 1,4-alpha-glucan branching enzyme: K5X82_10360.
  (Gal)1 (GlcNAc)2 (S)1 <=> (Gal)1 (GlcNAc)1 (S)1. G13074 + H2O <=> G01391 + N-Acetyl-D-glucosamine (R07809, EC 3.2.1.52). Catalysed by hexosaminidase: K5X82_02745, K5X82_03145, K5X82_03745, K5X82_11705.
  (Gal)1 (GlcNAc)2 (S)2 <=> (Gal)1 (GlcNAc)1 (S)1. G13073 + H2O <=> G01391 + N-Acetyl-D-glucosamine 6-sulfate (R07810, EC 3.2.1.52). Catalysed by hexosaminidase: K5X82_02745, K5X82_03145, K5X82_03745, K5X82_11705.
  dUTP <=> dUMP. dUTP + H2O <=> dUMP + Diphosphate (R02100, EC 3.6.1.23). Catalysed by dUTP diphosphatase: dut (K5X82_11890).
  dTDP <=> dTTP. ATP + dTDP <=> ADP + dTTP (R02093, EC 2.7.4.6). Catalysed by nucleoside-diphosphate kinase: ndk.
  1-(2-Carboxyphenylamino)-1-deoxy-D-ribulose 5-phosphate <=> Indoleglycerol phosphate. 1-(2-Carboxyphenylamino)-1-deoxy-D-ribulose 5-phosphate <=> Indoleglycerol phosphate + CO2 + H2O (R03508, EC 4.1.1.48). Catalysed by indole-3-glycerol phosphate synthase: trpC (K5X82_11245).
  Indoleglycerol phosphate <=> L-Tryptophan. L-Serine + Indoleglycerol phosphate <=> L-Tryptophan + D-Glyceraldehyde 3-phosphate + H2O (R02722, EC 4.2.1.20). Catalysed by tryptophan synthase alpha chain: trpA.
  (2R)-3-Sulfolactate <=> 3-Sulfopyruvate. (2R)-3-Sulfolactate + NAD+ <=> 3-Sulfopyruvate + NADH + H+ (R07136, EC 1.1.1.37). Catalysed by malate dehydrogenase: mdh.
  L-Tyrosine <=> 3-(4-Hydroxyphenyl)pyruvate. L-Tyrosine + 2-Oxoglutarate <=> 3-(4-Hydroxyphenyl)pyruvate + L-Glutamate (R00734, EC 2.6.1.9). Catalysed by histidinol-phosphate aminotransferase: hisC.
  (R)-Pantoate + beta-Alanine <=> Pantothenate. ATP + (R)-Pantoate + beta-Alanine <=> AMP + Diphosphate + Pantothenate (R02473, EC 6.3.2.1). Catalysed by pantoate--beta-alanine ligase: panC (K5X82_11425).
  O-Phospho-L-homoserine <=> L-Threonine. O-Phospho-L-homoserine + H2O <=> L-Threonine + Orthophosphate (R01466, EC 4.2.3.1). Catalysed by threonine synthase: thrC (K5X82_06235).
  Dephospho-CoA <=> CoA. ATP + Dephospho-CoA <=> ADP + CoA (R00130, EC 2.7.1.24). Catalysed by dephospho-CoA kinase: coaE (K5X82_02525).
  8-Amino-7-(carboxyamino)nonanoate <=> Dethiobiotin. 8-Amino-7-(carboxyamino)nonanoate + ATP <=> Dethiobiotin + ADP + Orthophosphate (R12934, EC 6.3.3.3). Catalysed by dethiobiotin synthetase: bioD.
  L-Glutamate + L-Cysteine <=> gamma-L-Glutamyl-L-cysteine. ATP + L-Glutamate + L-Cysteine <=> ADP + Orthophosphate + gamma-L-Glutamyl-L-cysteine (R00894, EC 6.3.2.2). Catalysed by glutamate---cysteine ligase / glutathione synthase: gshAB (K5X82_00660).
  L-Arginine <=> Agmatine. L-Arginine <=> Agmatine + CO2 (R00566, EC 4.1.1.19). Catalysed by arginine decarboxylase: speA (K5X82_17985).
  L-Glutamate <=> L-Glutamyl 5-phosphate. ATP + L-Glutamate <=> ADP + L-Glutamyl 5-phosphate (R00239, EC 2.7.2.11). Catalysed by glutamate 5-kinase: proB (K5X82_08390).
  Sulfate <=> Adenylyl sulfate. ATP + Sulfate <=> Diphosphate + Adenylyl sulfate (R00529, EC 2.7.7.4). Catalysed by sulfate adenylyltransferase subunit 2: cysD (K5X82_06185).
  UDP-2-acetamido-2,6-dideoxy-beta-L-talose <=> UDP-N-acetyl-beta-L-fucosamine (R10676, EC 5.1.3.28). Catalysed by UDP-N-acetyl-L-fucosamine synthase: wecB (K5X82_18695).
  4-Amino-5-hydroxymethyl-2-methylpyrimidine <=> 4-Amino-2-methyl-5-(phosphooxymethyl)pyrimidine. ATP + 4-Amino-5-hydroxymethyl-2-methylpyrimidine <=> ADP + 4-Amino-2-methyl-5-(phosphooxymethyl)pyrimidine (R03471, EC 2.7.1.49). Catalysed by hydroxymethylpyrimidine/phosphomethylpyrimidine kinase: thiD.
  dTDP-4-oxo-6-deoxy-D-glucose <=> dTDP-4-amino-4,6-dideoxy-D-galactose. dTDP-4-amino-4,6-dideoxy-D-galactose + 2-Oxoglutarate <=> dTDP-4-oxo-6-deoxy-D-glucose + L-Glutamate (R04438, EC 2.6.1.59). Catalysed by dTDP-4-amino-4,6-dideoxygalactose transaminase: rffA (K5X82_18910).
  Phenylpyruvate <=> L-Phenylalanine. L-Phenylalanine + 2-Oxoglutarate <=> Phenylpyruvate + L-Glutamate (R00694, EC 2.6.1.9). Catalysed by histidinol-phosphate aminotransferase: hisC.
  CDP-diacylglycerol <=> Phosphatidylserine. CDP-diacylglycerol + L-Serine <=> CMP + Phosphatidylserine (R01800, EC 2.7.8.8). Catalysed by CDP-diacylglycerol---serine O-phosphatidyltransferase: pssA (K5X82_14760).
  L-Glutamate 5-semialdehyde <=> L-Glutamate. L-Glutamate 5-semialdehyde + NADP+ + H2O <=> L-Glutamate + NADPH + H+ (R13148, EC 1.2.1.88). Catalysed by 1-pyrroline-5-carboxylate dehydrogenase: pruA (K5X82_09120).
  O-Acetyl-L-serine + Hydrogen sulfide <=> L-Cysteine. O-Acetyl-L-serine + Hydrogen sulfide <=> L-Cysteine + Acetate (R00897, EC 2.5.1.47). Catalysed by cysteine synthase: cysK (K5X82_17685).
  gamma-L-Glutamyl-L-cysteine <=> Glutathione. ATP + gamma-L-Glutamyl-L-cysteine + Glycine <=> ADP + Orthophosphate + Glutathione (R00497, EC 6.3.2.3). Catalysed by glutamate---cysteine ligase / glutathione synthase: gshAB.
  Starch <=> D-Glucose 1-phosphate. Starch + Orthophosphate <=> Amylose + D-Glucose 1-phosphate (R02111, EC 2.4.1.1). Catalysed by glycogen phosphorylase: glgP (K5X82_10420); 4-alpha-glucanotransferase: malQ (K5X82_06290); pullulanase: pulA (K5X82_10595).
  Hexadecanoic acid <=> Palmitoyl-CoA. ATP + Hexadecanoic acid + CoA <=> AMP + Palmitoyl-CoA + Diphosphate (R01280, EC 6.2.1.3). Catalysed by long-chain-fatty-acid---CoA ligase: K5X82_08670.
  2-Oxoadipate <=> Glutaryl-CoA. 2-Oxoadipate + CoA + NAD+ <=> Glutaryl-CoA + CO2 + NADH + H+ (R01933, EC 1.2.1.-). Catalysed by 2-oxoglutarate dehydrogenase E2 component (dihydrolipoamide succinyltransferase): K5X82_02210.
  Malonyl-[acyl-carrier protein] + Hexadecanoyl-[acp] <=> 3-Oxostearoyl-[acp]. Hexadecanoyl-[acp] + Malonyl-[acyl-carrier protein] <=> 3-Oxostearoyl-[acp] + Acyl-carrier protein + CO2 (R07762, EC 2.3.1.179). Catalysed by 3-oxoacyl-[acyl-carrier-protein] synthase II: fabF.
  3-Oxostearoyl-[acp] <=> (3R)-3-Hydroxyoctadecanoyl-[acyl-carrier protein]. 3-Oxostearoyl-[acp] + NADPH + H+ <=> (3R)-3-Hydroxyoctadecanoyl-[acyl-carrier protein] + NADP+ (R07763, EC 1.1.1.100). Catalysed by 3-oxoacyl-[acyl-carrier protein] reductase: fabG.
  Octanoic acid <=> [Lipoyl-carrier protein E2]-N6-octanoyl-L-lysine. ATP + Octanoic acid + Lipoyl-carrier protein E2 <=> [Lipoyl-carrier protein E2]-N6-octanoyl-L-lysine + AMP + Diphosphate (R12429, EC 6.3.1.20). Catalysed by lipoate---protein ligase: K5X82_12020.
  Propanoyl-CoA <=> Propanoyl phosphate. Propanoyl-CoA + Orthophosphate <=> Propanoyl phosphate + CoA (R00921, EC 2.3.1.8). Catalysed by phosphate acetyltransferase: pta.
  L-Glutamate <=> L-Glutamine. L-Glutamine + H2O <=> L-Glutamate + Ammonia (R00256, EC 6.3.5.5). Catalysed by carbamoyl-phosphate synthase large subunit: carB; carbamoyl-phosphate synthase small subunit: carA.
  L-Glutamate <=> D-Glutamate (R00260, EC 5.1.1.3). Catalysed by glutamate racemase: murI (K5X82_06345).
  2-Oxoglutarate <=> L-Glutamate. 2 L-Glutamate + NADP+ <=> L-Glutamine + 2-Oxoglutarate + NADPH + H+ (R00114, EC 1.4.1.13). Catalysed by glutamate synthase (NADPH) large chain: gltB; glutamate synthase (NADPH) small chain: K5X82_06955.
  L-Glutamate <=> (S)-1-Pyrroline-5-carboxylate. (S)-1-Pyrroline-5-carboxylate + NAD+ + 2 H2O <=> L-Glutamate + NADH + H+ (R00707, EC 1.2.1.88). Catalysed by 1-pyrroline-5-carboxylate dehydrogenase: pruA.
  L-erythro-4-Hydroxyglutamate <=> L-1-Pyrroline-3-hydroxy-5-carboxylate. L-1-Pyrroline-3-hydroxy-5-carboxylate + NAD+ + 2 H2O <=> L-erythro-4-Hydroxyglutamate + NADH + H+ (R04444, EC 1.2.1.88). Catalysed by 1-pyrroline-5-carboxylate dehydrogenase: pruA.
  L-erythro-4-Hydroxyglutamate <=> L-1-Pyrroline-3-hydroxy-5-carboxylate. L-1-Pyrroline-3-hydroxy-5-carboxylate + NADP+ + 2 H2O <=> L-erythro-4-Hydroxyglutamate + NADPH + H+ (R04445, EC 1.2.1.88). Catalysed by 1-pyrroline-5-carboxylate dehydrogenase: pruA.
  L-erythro-4-Hydroxyglutamate <=> L-4-Hydroxyglutamate semialdehyde. L-erythro-4-Hydroxyglutamate + NADH + H+ <=> L-4-Hydroxyglutamate semialdehyde + NAD+ + H2O (R05051, EC 1.2.1.88). Catalysed by 1-pyrroline-5-carboxylate dehydrogenase: pruA.
  Glycine <=> L-2-Amino-3-oxobutanoic acid. Acetyl-CoA + Glycine <=> CoA + L-2-Amino-3-oxobutanoic acid (R00371, EC 2.3.1.29). Catalysed by glycine C-acetyltransferase: kbl (K5X82_11200).
  L-Threonine <=> L-2-Amino-3-oxobutanoic acid. L-Threonine + NAD+ <=> L-2-Amino-3-oxobutanoic acid + NADH + H+ (R01465, EC 1.1.1.103). Catalysed by threonine 3-dehydrogenase: tdh (K5X82_05050).
  Ammonia <=> Hydroxylamine. Ammonia + NAD+ + H2O <=> Hydroxylamine + NADH + H+ (R00143, EC 1.7.99.1). Catalysed by hydroxylamine reductase: hcp (K5X82_06380).
  Pyruvate <=> Acetyl-CoA. Acetyl-CoA + Formate <=> CoA + Pyruvate (R00212, EC 2.3.1.54). Catalysed by formate C-acetyltransferase: pflB (K5X82_03755).
  Pyruvate <=> L-Cysteine. L-Cysteine + H2O <=> Hydrogen sulfide + Pyruvate + Ammonia (R00782, EC 4.4.1.13). Catalysed by cysteine-S-conjugate beta-lyase: K5X82_13040.
  L-Cystine <=> Thiocysteine. L-Cystine + H2O <=> Pyruvate + Ammonia + Thiocysteine (R02408, EC 4.4.1.13). Catalysed by cysteine-S-conjugate beta-lyase: K5X82_13040.
  Phosphoenolpyruvate <=> Pyruvate. Nucleoside triphosphate + Pyruvate <=> NDP + Phosphoenolpyruvate (R02320, EC 2.7.1.40). Catalysed by pyruvate kinase: pyk.
  Oxaloacetate <=> L-Aspartate. L-Aspartate + H2O + Oxygen <=> Oxaloacetate + Ammonia + Hydrogen peroxide (R00357, EC 1.4.3.16). Catalysed by L-aspartate oxidase: nadB.
  2-Oxoglutarate <=> Succinyl-CoA. 2-Oxoglutarate + CoA + NAD+ <=> Succinyl-CoA + CO2 + NADH + H+ (R08549, EC 1.2.1.105). Catalysed by 2-oxoglutarate dehydrogenase E2 component (dihydrolipoamide succinyltransferase): K5X82_02210.
  Mandelonitrile <=> Prunasin. Prunasin + H2O <=> Mandelonitrile + D-Glucose (R02558, EC 3.2.1.21). Catalysed by beta-glucosidase: K5X82_00345, K5X82_03810, K5X82_03995, K5X82_14860.
  Prunasin <=> Amygdalin. Prunasin + D-Glucose <=> Amygdalin + H2O (R02985, EC 3.2.1.21). Catalysed by beta-glucosidase: K5X82_00345, K5X82_03810, K5X82_03995, K5X82_14860.
  Quercetin <=> Isoquercitrin. Isoquercitrin + H2O <=> Quercetin + beta-D-Glucose (R13065, EC 3.2.1.21). Catalysed by beta-glucosidase: K5X82_00345, K5X82_03810, K5X82_03995, K5X82_14860.
  Itaconate <=> Itaconyl-CoA. ATP + Itaconate + CoA <=> ADP + Orthophosphate + Itaconyl-CoA (R02404, EC 6.2.1.5). Catalysed by succinyl-CoA synthetase alpha subunit: sucD; succinyl-CoA synthetase beta subunit: sucC.
  Glycerone phosphate <=> Methylglyoxal. Glycerone phosphate <=> Methylglyoxal + Orthophosphate (R01016, EC 4.2.3.3). Catalysed by methylglyoxal synthase: K5X82_02195.
  GDP <=> GTP. GTP + Pyruvate <=> GDP + Phosphoenolpyruvate (R00430, EC 2.7.1.40). Catalysed by pyruvate kinase: pyk.
  Guanine <=> GMP. GMP + Diphosphate <=> Guanine + 5-Phospho-alpha-D-ribose 1-diphosphate (R01229, EC 2.4.2.8). Catalysed by hypoxanthine phosphoribosyltransferase: hpt (K5X82_14360).

The pathway described above: Metabolic pathways - Halosquirtibacter xylanolyticus
KEGG pathway hxy01100
